Polycyclic aromatic hydrocarbon degradation in Bacillus cereus (strain G9842)
Subsystem of Path2Models BMID000000140580, a genome-scale metabolic model of Bacillus cereus (strain G9842). It holds 2 reactions and 2 genes.
The model assigns no subsystems; reactions are grouped by the KEGG pathway of their KEGG reaction, so a group may be only a fragment of its pathway. Arrows are two-way because the pipeline did not curate directions.

reaction | equation | compartment | EC | gene rule | PMID
Protocatechuate:oxygen 3,4-oxidoreductase (decyclizing) | 2 H(+) + 3-carboxy-cis,cis-muconate(3-) <=> 3,4-dihydroxybenzoate + dioxygen | intracellular | 1.13.11.3 | - | -
R07687 | 2 H(+) + dioxygen + acene + 2 e(-) <=> Anthracene-9,10-dihydrodiol | intracellular | 1.14.-.- | BCG9842_B2668 or BCG9842_B2673 | -

Genes: BCG9842_B2668, BCG9842_B2673